Path2Models BMID000000142546: Cyanoamino acid metabolism
Organism: Rhodospirillum rubrum F11
10 reactions and 19 genes.
The model assigns no subsystems; reactions are grouped by the KEGG pathway of their KEGG reaction, so a group may be only a fragment of its pathway. Arrows are two-way because the pipeline did not curate directions.

reaction | equation | compartment | EC | gene rule | PMID
5,10-Methylenetetrahydrofolate:glycine hydroxymethyltransferase | (6R)-5,10-methylenetetrahydrofolate + H2O + glycine ⇌ L-serine + (6S)-5,6,7,8-tetrahydrofolate | intracellular | 2.1.2.1 | F11_05890 or F11_09395 or F11_15630 | -
(5-Glutamyl)-peptide:amino-acid 5-glutamyltransferase | H2O + gamma-Glutamyl-beta-cyanoalanine ⇌ H(+) + 3-cyano-L-alaninate + L-glutamate | intracellular | 2.3.2.2 | F11_01970 or F11_06970 or F11_12455 or F11_17005 | -
gamma-Glutamyl-beta-aminopropiononitrile amidohydrolase | H2O + gamma-glutamyl-beta-aminopropiononitrile ⇌ β-aminopropionitrile + L-glutamate | intracellular | 2.3.2.2 | F11_01970 or F11_06970 or F11_12455 or F11_17005 | -
RXN-5341.c | H2O + linamarin ⇌ beta-D-glucose + 2-hydroxy-2-methylpropanenitrile | intracellular | 3.2.1.21 | F11_16900 | -
RXN-9674.c | beta-D-glucose + (2R)-2-hydroxy-2-methylbutanenitrile ⇌ lotaustralin + H2O | intracellular | 3.2.1.21 | F11_16900 | -
RXN-9588.c | H2O + dhurrin ⇌ beta-D-glucose + (S)-4-hydroxymandelonitrile | intracellular | 3.2.1.-, 3.2.1.21 | F11_16900 | -
amygdalin beta-glucosidase | H2O + (R)-amygdalin ⇌ (R)-prunasin + D-glucopyranose | intracellular | 3.2.1.117, 3.2.1.21 | F11_16900 | -
(R)-Prunasin beta-D-glucohydrolase | H2O + (R)-prunasin ⇌ mandelonitrile + D-glucopyranose | intracellular | 3.2.1.118, 3.2.1.21 | F11_16900 | -
L-Asparagine amidohydrolase | NH4(+) + L-aspartate(1-) ⇌ L-asparagine zwitterion + H2O | intracellular | 3.5.1.1, 3.5.1.38, 3.5.5.4 | F11_19080 or F11_01155 or F11_04225 or F11_04415 or F11_06610 or F11_07545 or F11_07660 or F11_10220 or F11_15055 or F11_15510 or F11_15990 | -
L-aspartate:ammonia ligase (AMP-forming) | H(+) + diphosphate(3-) + AMP + L-asparagine zwitterion ⇌ NH4(+) + ATP + L-aspartate(1-) | intracellular | 6.3.1.1, 6.3.5.4 | F11_01155 or F11_04225 or F11_04415 or F11_06610 or F11_07545 or F11_07660 or F11_10220 or F11_15055 or F11_15510 or F11_15990 or F11_19080 | -

Genes: F11_19080, F11_01155, F11_04225, F11_04415, F11_06610, F11_07545, F11_07660, F11_10220, F11_15055, F11_15510, F11_15990, F11_05890, F11_09395, F11_15630, F11_01970, F11_06970, F11_12455, F11_17005, F11_16900